Glycerophospholipid metabolism in Enterococcus faecalis
Subsystem of Enterococcus_faecalis (ChildrenGutMicrobialGEMs), a genome-scale metabolic model of Enterococcus faecalis. It holds 7 reactions.

1. sn-Glycero-3-phosphoethanolamine glycerophosphohydrolase, EC 3.1.4.2
   H2O + Glycerophosphoethanolamine <-> Glycerol-3-phosphate + Aminoethanol  (cytosol)

2. sn-Glycerol-3-phosphate:NADP+ 2-oxidoreductase, EC 1.1.1.261
   Glycerol-3-phosphate + NADP <-> H+ + NADPH + Glycerone-phosphate  (cytosol)

3. sn-Glycerol-3-phosphate:NAD+ 2-oxidoreductase, EC 1.1.1.261
   Glycerol-3-phosphate + NAD <-> H+ + NADH + Glycerone-phosphate  (cytosol)

4. CTP:sn-glycerol-3-phosphate cytidylyltransferase, EC 2.7.7.39
   Glycerol-3-phosphate + CTP <-> PPi + CDPglycerol  (cytosol)

5. sn-Glycerol-3-phosphate:oxygen 2-oxidoreductase, EC 1.1.3.21
   Glycerol-3-phosphate + O2 -> H2O2 + Glycerone-phosphate  (cytosol)

6. Ethanolamine ammonia-lyase, EC 4.3.1.7
   Aminoethanol -> NH3 + Acetaldehyde  (cytosol)

7. sn-Glycero-3-phosphocholine glycerophosphohydrolase, EC 3.1.4.2
   H2O + Glycerophosphocholine -> Glycerol-3-phosphate + Choline  (cytosol)